One subsystem of EMBL GEMs Dakarella massiliensis ND3, a genome-scale metabolic model of Dakarella massiliensis ND3: 26 reactions and 22 genes.
The model file names no subsystems; reactions are grouped by the subsystem or pathway that their identifiers have in BiGG, VMH, KEGG or MetaCyc, so a group may be only a fragment of its pathway.

1. Acetylornithine deacetylase, EC 3.5.1.16
   N2-Acetyl-L-ornithine + H2O → Acetate + Ornithine  (cytosol)
   Genes: WP_082164515.1

2. Ornithine carbamoyltransferase, EC 2.1.3.3
   Carbamoyl phosphate + Ornithine ⇌ L-Citrulline + H+ + Phosphate  (cytosol)
   Genes: WP_022444806.1

3. Argininosuccinate synthase, EC 6.3.4.5
   L-Aspartate + ATP + L-Citrulline → AMP + N(omega)-(L-Arginino)succinate + H+ + Diphosphate  (cytosol)
   Genes: WP_022443609.1 or WP_049687257.1

4. Argininosuccinate lyase, EC 4.3.2.1
   N(omega)-(L-Arginino)succinate ⇌ L-Arginine + Fumarate  (cytosol)
   Genes: WP_022443609.1 or WP_022444725.1 or WP_049686368.1 or WP_049687257.1 or WP_049687413.1

5. Ornithine Decarboxylase, EC 4.1.1.17
   H+ + Ornithine → CO2 + Putrescine  (cytosol)
   Genes: WP_049687353.1

6. Spermidine synthase, EC 2.5.1.16
   S-Adenosylmethioninamine + Putrescine → 5-Methylthioadenosine + H+ + Spermidine  (cytosol)

7. 5  methylthioadenosine phosphorylase, EC 2.4.2.28
   5-Methylthioadenosine + Phosphate → Adenine + 5-Methylthio-5-deoxy-D-ribose 1-phosphate  (cytosol)
   Genes: WP_022442767.1

8. 5-methylthioribose-1-phosphate isomerase, EC 5.3.1.23
   5-Methylthio-5-deoxy-D-ribose 1-phosphate ⇌ 5-Methylthio-5-deoxy-D-ribulose 1-phosphate  (cytosol)
   Genes: WP_049686591.1

9. 5-Methylthio-5-deoxy-D-ribulose 1-phosphate dehydratase, EC 4.2.1.109
   5-Methylthio-5-deoxy-D-ribulose 1-phosphate → H2O + 2,3-diketo-5-methylthio-1-phosphopentane  (cytosol)

10. 2,3-diketo-5-methylthio-1-phosphopentane degradation reaction
   H2O + O2 + 2,3-diketo-5-methylthio-1-phosphopentane → Formate + 2 H+ + Phosphate + 2-keto-4-methylthiobutyrate  (cytosol)

11. 2-keto-4-methylthiobutyrate transamination, EC 2.6.1.5, 2.6.1.57
   L-Glutamate + 2-keto-4-methylthiobutyrate → 2-Oxoglutarate + L-Methionine  (cytosol)
   Genes: WP_049687352.1

12. Acetylornithine transaminase, EC 2.6.1.11
   N2-Acetyl-L-ornithine + 2-Oxoglutarate ⇌ N-Acetyl-L-glutamate 5-semialdehyde + L-Glutamate  (cytosol)
   Genes: WP_082164514.1

13. N-acetyl-g-glutamyl-phosphate reductase, EC 1.2.1.38
   N-Acetyl-L-glutamate 5-semialdehyde + NADP+ + Phosphate ⇌ N-Acetyl-L-glutamyl 5-phosphate + H+ + NADPH  (cytosol)
   Genes: WP_049687016.1

14. N-acetylornithine deacetylase
   N-Acetyl-L-glutamate 5-semialdehyde + H2O → Acetate + L-Glutamate 5-semialdehyde  (cytosol)
   Genes: WP_082164515.1

15. L-glutamate 5-semialdehyde dehydratase (spontaneous)
   L-Glutamate 5-semialdehyde → 1-Pyrroline-5-carboxylate + H+ + H2O  (cytosol)
   Genes: none (spontaneous)

16. Pyrroline-5-carboxylate reductase, EC 1.5.1.2
   1-Pyrroline-5-carboxylate + 2 H+ + NADPH → NADP+ + L-Proline  (cytosol)
   Genes: WP_082164414.1

17. Pyrroline-5-carboxylate reductase(nadh), EC 1.5.99.8
   1-Pyrroline-5-carboxylate + 2 H+ + NADH → NAD+ + L-Proline  (cytosol)
   Genes: WP_082164414.1

18. N-acetylglutamate synthase, EC 2.3.1.1
   Acetyl-CoA + L-Glutamate → N-Acetyl-L-glutamate + CoA + H+  (cytosol)
   Genes: WP_022444756.1

19. Acetylglutamate kinase, EC 2.7.2.8
   N-Acetyl-L-glutamate + ATP → N-Acetyl-L-glutamyl 5-phosphate + ADP  (cytosol)
   Genes: WP_022444755.1

20. Glutamate 5-kinase, EC 2.7.2.11
   ATP + L-Glutamate → ADP + L-Glutamate 5-phosphate  (cytosol)
   Genes: WP_049687383.1

21. Glutamate-5-semialdehyde dehydrogenase, EC 1.2.1.41
   L-Glutamate 5-phosphate + H+ + NADPH → L-Glutamate 5-semialdehyde + NADP+ + Phosphate  (cytosol)
   Genes: WP_049686399.1

22. Ornithine transaminase, EC 2.6.1.13
   2-Oxoglutarate + Ornithine → L-Glutamate + L-Glutamate 5-semialdehyde  (cytosol)
   Genes: WP_082164514.1

23. Adenosylmethionine decarboxylase, EC 4.1.1.50
   S-Adenosyl-L-methionine + H+ → S-Adenosylmethioninamine + CO2  (cytosol)

24. Aminopeptidase (pro-gly)
   H2O + L-Prolinylglycine → Glycine + L-Proline  (cytosol)
   Genes: WP_022443205.1

25. Carbamoyl-phosphate synthase (glutamine-hydrolysing), EC 6.3.5.5
   2 ATP + L-Glutamine + H2O + Bicarbonate → 2 ADP + Carbamoyl phosphate + L-Glutamate + 2 H+ + Phosphate  (cytosol)
   Genes: WP_049687195.1 or WP_082164595.1 or (WP_049687195.1 and WP_082164595.1)

26. Succinate-semialdehyde dehydrogenase (NADP), EC 1.2.1.79
   H2O + NADP+ + Succinic semialdehyde → 2 H+ + NADPH + Succinate  (cytosol)
   Genes: WP_022442731.1

Subsystem: Arginine and proline metabolism